One subsystem of bin_23_metaspades (gzampieri/coco_paper), a genome-scale metabolic model of an organism or community that the file does not name: 4 reactions and 3 genes.
The model file names no subsystems; reactions are grouped by the subsystem or pathway that their identifiers have in BiGG, VMH, KEGG or MetaCyc, so a group may be only a fragment of its pathway.

reaction | equation | compartment | EC | gene rule | PMID
ACP1 FMN | FMN + H2O => Phosphate + Riboflavin | cytosol | 3.1.3.2 | bin_23_metaspades__1_43 | -
GTP cyclohydrolase II | GTP + 3 H2O => Formate + 2 H+ + Diphosphate + 2 5 Diamino 6 hydroxy 4 5 phosphoribosylamino pyrimidine | cytosol | - | - | -
2 5 diamino 6 ribosylamino 4 3H  pyrimidinone 5  phosphate reductase  nadph | H+ + Nicotinamide adenine dinucleotide phosphate - reduced + 2 5 Diamino 6 hydroxy 4 5 phosphoribosylamino pyrimidine => Nicotinamide adenine dinucleotide phosphate + 2 5 diamino 6 ribitylamino 4 3H pyrimidinone 5 phosphate | cytosol | - | bin_23_metaspades__1_204 and bin_23_metaspades__1_692 | -
2 5 diamino 6 ribitylamino 4 3H  pyrimidinone 5  phosphate deaminase | H+ + H2O + 2 5 diamino 6 ribitylamino 4 3H pyrimidinone 5 phosphate => 5-Amino-6-(5'-phosphoribitylamino)uracil + Ammonium | cytosol | - | bin_23_metaspades__1_204 and bin_23_metaspades__1_692 | -

Genes: bin_23_metaspades__1_43, bin_23_metaspades__1_204, bin_23_metaspades__1_692

Subsystem: Riboflavin metabolism